# De Novo Triacylglycerol Biosynthesis TG(18:1(9Z)/16:0/24:1(15Z)) (SMP0155013)

Organism: Bos taurus
Category: Metabolite Pathway / Metabolic
Propagated by homology from SMP0022172

## Description
A triglyceride (TG, triacylglycerol, TAG, or triacylglyceride) is an ester derived from glycerol and three fatty acids. Triglycerides are the main constituents of body fat in humans and other animals, as well as vegetable fat. They are also present in the blood to enable the bidirectional transference of adipose fat and blood glucose from the liver, and are a major component of human skin oils. (Wikipedia) De novo biosynthesis of triglycerides is also known as the phosphatidic acid pathway, and it is mainly associated with the liver and adipose tissue. All membrane-localized enzymes are coloured dark green in the image. First, dihydroxyacetone phosphate (or glycerone phosphate) from glycolysis is used by the cytosolic enzyme glycerol-3-phosphate dehydrogenase [NAD(+)] to synthesize sn-glycerol 3-phosphate. Second, the mitochondrial outer membrane enzyme glycerol-3-phosphate acyltransferase esterifies an acyl-group to the sn-1 position of sn-glycerol 3-phosphate to form 1-acyl-sn-glycerol 3-phosphate (lysophosphatidic acid or LPA). The next three steps are localized to the endoplasmic reticulum membrane. The enzyme 1-acyl-sn-glycerol-3-phosphate acyltransferase converts LPA into phosphatidic acid (1,2-diacyl-sn-glycerol 3-phosphate) by esterifying an acyl-group to the sn-2 position of the glycerol backbone. Next, magnesium-dependent phosphatidate phosphatase catalyzes the conversion of phosphatidic acid into diacylglycerol. Last, the enzyme diacylglycerol O-acyltransferase synthesizes triacylglycerol from diacylglycerol and a fatty acyl-CoA.

## References
PMID 16305752, PMID 16276094, PMID 11860120, PMID 19393038, PMID 11827942, PMID 12077321